BR_LR_Cellulose (itsamit/BovineGut): Glyoxylate and dicarboxylate metabolism
Organism: an organism or community that the file does not name
6 reactions and 7 genes.
The model file names no subsystems; reactions are grouped by the subsystem or pathway that their identifiers have in BiGG, VMH, KEGG or MetaCyc, so a group may be only a fragment of its pathway.

reaction | equation | compartment | EC | gene rule | PMID
2-Phosphoglycolate phosphohydrolase | 2-Phosphoglycolate + H2O => Glycolate + Phosphate | c0br | 3.1.3.18 | fig|6666666.1104739.peg.406 | -
1 2 Ethanediol NAD plus oxidoreductase | 1,2-Ethanediol + NAD <=> NADH + H+ + Glycolaldehyde | c0br | 1.1.1.77 | fig|6666666.1104739.peg.872 | -
hydroxypyruvate carboxy lyase glycolaldehyde forming | H+ + Hydroxypyruvate <=> CO2 + Glycolaldehyde | c0br | 4.1.1.40 | fig|6666666.1104739.peg.371 or fig|6666666.1104739.peg.206 | -
glycine synthase | NAD + Glycine + Tetrahydrofolate => NADH + CO2 + NH3 + 5-10-Methylenetetrahydrofolate | c0lr | 1.4.4.2, 1.8.1.4, 2.1.2.10 | fig|6666666.1104740.peg.1015 | -
2-Phosphoglycolate phosphohydrolase | 2-Phosphoglycolate + H2O => Glycolate + Phosphate | c0lr | 3.1.3.18 | fig|6666666.1104740.peg.1502 | -
hydroxypyruvate carboxy lyase glycolaldehyde forming | Hydroxypyruvate + H+ <=> Glycolaldehyde + CO2 | c0lr | 4.1.1.40 | fig|6666666.1104740.peg.606 | -